# Microbial metabolism in diverse environments - Lonchura striata (white-rumped munia)
KEGG pathway lsr01120
Organism: Lonchura striata (white-rumped munia) (Eukaryotes > Animals > Birds > Passeriformes)
Derived from the reference map by orthology, which does not show that the pathway is active here.
Class: Pathway map

Pentose phosphate pathway (Pentose phosphate cycle) (module M00004, complete in this genome)
1. beta-D-Glucose 6-phosphate <=> D-Glucono-1,5-lactone 6-phosphate. beta-D-Glucose 6-phosphate + NADP+ <=> D-Glucono-1,5-lactone 6-phosphate + NADPH + H+ (R02736, EC 1.1.1.363, 1.1.1.49). Catalysed by glucose-6-phosphate 1-dehydrogenase: G6PD (110483050). Alternatively: beta-D-Glucose 6-phosphate + NAD+ <=> D-Glucono-1,5-lactone 6-phosphate + NADH + H+ (R10907, EC 1.1.1.363). Catalysed by glucose-6-phosphate 1-dehydrogenase: G6PD.
2. D-Glucono-1,5-lactone 6-phosphate <=> 6-Phospho-D-gluconate. D-Glucono-1,5-lactone 6-phosphate + H2O <=> 6-Phospho-D-gluconate (R02035, EC 3.1.1.31). Catalysed by 6-phosphogluconolactonase: PGLS (110479073).
3. 6-Phospho-D-gluconate <=> D-Ribulose 5-phosphate. 6-Phospho-D-gluconate + NADP+ <=> D-Ribulose 5-phosphate + CO2 + NADPH + H+ (R01528, EC 1.1.1.44). Catalysed by 6-phosphogluconate dehydrogenase: PGD (110470299). Alternatively: 6-Phospho-D-gluconate + NAD+ <=> D-Ribulose 5-phosphate + CO2 + NADH + H+ (R10221, EC 1.1.1.343). Catalysed by 6-phosphogluconate dehydrogenase: PGD.
4. D-Ribulose 5-phosphate <=> D-Xylulose 5-phosphate (R01529, EC 5.1.3.1). Catalysed by ribulose-phosphate 3-epimerase: RPE (110471677).
5. From the product of step 3: D-Ribulose 5-phosphate <=> D-Ribose 5-phosphate. D-Ribose 5-phosphate <=> D-Ribulose 5-phosphate (R01056, EC 5.3.1.6). Catalysed by ribose 5-phosphate isomerase A: RPIA (110473312).
6. D-Ribose 5-phosphate + D-Xylulose 5-phosphate <=> Sedoheptulose 7-phosphate + D-Glyceraldehyde 3-phosphate. Sedoheptulose 7-phosphate + D-Glyceraldehyde 3-phosphate <=> D-Ribose 5-phosphate + D-Xylulose 5-phosphate (R01641, EC 2.2.1.1). Catalysed by transketolase: TKT (110471998).
7. Sedoheptulose 7-phosphate + D-Glyceraldehyde 3-phosphate <=> D-Erythrose 4-phosphate + D-Fructose 6-phosphate (R08575, EC 2.2.1.2). Catalysed by transaldolase: TALDO1 (110481256).
8. D-Erythrose 4-phosphate + D-Xylulose 5-phosphate <=> D-Fructose 6-phosphate + D-Glyceraldehyde 3-phosphate. D-Fructose 6-phosphate + D-Glyceraldehyde 3-phosphate <=> D-Erythrose 4-phosphate + D-Xylulose 5-phosphate (R01067, EC 2.2.1.1). Catalysed by transketolase: TKT.
9. D-Fructose 6-phosphate <=> alpha-D-Glucose 6-phosphate. alpha-D-Glucose 6-phosphate <=> D-Fructose 6-phosphate (R13199, EC 5.3.1.9). Catalysed by glucose-6-phosphate isomerase: GPI (110473825).
10. alpha-D-Glucose 6-phosphate <=> beta-D-Glucose 6-phosphate (R02739, EC 5.3.1.9). Catalysed by glucose-6-phosphate isomerase: GPI.

Reductive pentose phosphate cycle (Calvin cycle) (module M00165, partly present)
1. CO2 + D-Ribulose 1,5-bisphosphate <=> 3-Phospho-D-glycerate. Reaction R00024. No gene is listed for this step.
2. 3-Phospho-D-glycerate <=> 3-Phospho-D-glyceroyl phosphate. ATP + 3-Phospho-D-glycerate <=> ADP + 3-Phospho-D-glyceroyl phosphate (R01512, EC 2.7.2.3). Catalysed by phosphoglycerate kinase: PGK1 (110467871).
3. 3-Phospho-D-glyceroyl phosphate <=> D-Glyceraldehyde 3-phosphate. D-Glyceraldehyde 3-phosphate + Orthophosphate + NAD+ <=> 3-Phospho-D-glyceroyl phosphate + NADH + H+ (R01061, EC 1.2.1.12). Catalysed by glyceraldehyde 3-phosphate dehydrogenase (phosphorylating): GAPDH (110480762).
4. D-Glyceraldehyde 3-phosphate <=> Glycerone phosphate (R01015, EC 5.3.1.1). Catalysed by triosephosphate isomerase (TIM): TPI1 (110480849).
5. D-Glyceraldehyde 3-phosphate + Glycerone phosphate <=> D-Fructose 1,6-bisphosphate. D-Fructose 1,6-bisphosphate <=> Glycerone phosphate + D-Glyceraldehyde 3-phosphate (R01068, EC 4.1.2.13). Catalysed by fructose-bisphosphate aldolase, class I: ALDOB (110479238), ALDOC (110482035), ALDOA (110482500).
6. D-Fructose 1,6-bisphosphate <=> D-Fructose 6-phosphate. D-Fructose 1,6-bisphosphate + H2O <=> D-Fructose 6-phosphate + Orthophosphate (R00762, EC 3.1.3.11). Catalysed by fructose-1,6-bisphosphatase I: FBP2 (110471010), 110471011.
7. D-Fructose 6-phosphate + D-Glyceraldehyde 3-phosphate <=> D-Erythrose 4-phosphate + D-Xylulose 5-phosphate. Reaction R01067 (TKT), as in step 8 of module M00004.
8. D-Erythrose 4-phosphate + Glycerone phosphate <=> Sedoheptulose 1,7-bisphosphate. Sedoheptulose 1,7-bisphosphate <=> Glycerone phosphate + D-Erythrose 4-phosphate (R01829, EC 4.1.2.13). Catalysed by fructose-bisphosphate aldolase, class I: ALDOB, ALDOC, ALDOA.
9. From the product of step 7: D-Erythrose 4-phosphate + D-Fructose 6-phosphate <=> Sedoheptulose 7-phosphate + D-Glyceraldehyde 3-phosphate. Reaction R08575 (TALDO1), as in step 7 of module M00004.
10. From the product of step 8: Sedoheptulose 1,7-bisphosphate <=> Sedoheptulose 7-phosphate. Reaction R01845. No gene is listed for this step.
11. Sedoheptulose 7-phosphate + D-Glyceraldehyde 3-phosphate <=> D-Ribose 5-phosphate + D-Xylulose 5-phosphate. Reaction R01641 (TKT), as in step 6 of module M00004.
12. D-Ribose 5-phosphate <=> D-Ribulose 5-phosphate. Reaction R01056 (RPIA), as in step 5 of module M00004.
13. From the product of step 11: D-Xylulose 5-phosphate <=> D-Ribulose 5-phosphate. Reaction R01529 (RPE), as in step 4 of module M00004.
14. D-Ribulose 5-phosphate <=> D-Ribulose 1,5-bisphosphate. Reaction R01523. No gene is listed for this step.

Further reactions
- Acetyl-CoA <=> Malonyl-CoA. ATP + Acetyl-CoA + HCO3- <=> ADP + Orthophosphate + Malonyl-CoA (R00742, EC 6.4.1.2). Catalysed by acetyl-CoA carboxylase / biotin carboxylase 2: ACACB (110478192); acetyl-CoA carboxylase / biotin carboxylase 1: ACACA (110471938).
- 3-Hydroxypropionyl-CoA <=> Propenoyl-CoA. 3-Hydroxypropionyl-CoA <=> Propenoyl-CoA + H2O (R03045, EC 4.2.1.17). Catalysed by enoyl-CoA hydratase: ECHS1 (110474016); enoyl-CoA hydratase / 3-hydroxyacyl-CoA dehydrogenase / 3,2-trans-enoyl-CoA isomerase: EHHADH (110474075); enoyl-CoA hydratase / long-chain 3-hydroxyacyl-CoA dehydrogenase: HADHA (110478445).
- Propanoyl-CoA <=> (S)-Methylmalonyl-CoA. ATP + Propanoyl-CoA + HCO3- <=> ADP + Orthophosphate + (S)-Methylmalonyl-CoA (R01859, EC 6.4.1.3). Catalysed by propionyl-CoA carboxylase alpha subunit: PCCA (110470542); propionyl-CoA carboxylase beta subunit: PCCB (110474066).
- (S)-Methylmalonyl-CoA <=> (R)-Methylmalonyl-CoA. (R)-Methylmalonyl-CoA <=> (S)-Methylmalonyl-CoA (R02765, EC 5.1.99.1). Catalysed by methylmalonyl-CoA/ethylmalonyl-CoA epimerase: MCEE (110471426), 110483906.
- (R)-Methylmalonyl-CoA <=> Succinyl-CoA (R00833, EC 5.4.99.2). Catalysed by methylmalonyl-CoA mutase: MMUT (110468940).
- Succinate <=> Fumarate. Quinone + Succinate <=> Hydroquinone + Fumarate (R02164, EC 1.3.5.1). Catalysed by succinate dehydrogenase (ubiquinone) flavoprotein subunit: SDHA (110469718); succinate dehydrogenase (ubiquinone) iron-sulfur subunit: SDHB (110481000); succinate dehydrogenase (ubiquinone) cytochrome b560 subunit: SDHC (110479036); succinate dehydrogenase (ubiquinone) membrane anchor subunit: SDHD (110470443).
- Fumarate <=> (S)-Malate. (S)-Malate <=> Fumarate + H2O (R01082, EC 4.2.1.2). Catalysed by fumarate hydratase, class II: FH (110469719).
- Crotonoyl-CoA <=> (S)-3-Hydroxybutanoyl-CoA. (S)-3-Hydroxybutanoyl-CoA <=> Crotonoyl-CoA + H2O (R03026, EC 4.2.1.17). Catalysed by enoyl-CoA hydratase: ECHS1; enoyl-CoA hydratase / 3-hydroxyacyl-CoA dehydrogenase / 3,2-trans-enoyl-CoA isomerase: EHHADH; enoyl-CoA hydratase / long-chain 3-hydroxyacyl-CoA dehydrogenase: HADHA.
- (S)-3-Hydroxybutanoyl-CoA <=> Acetoacetyl-CoA. (S)-3-Hydroxybutanoyl-CoA + NAD+ <=> Acetoacetyl-CoA + NADH + H+ (R01975, EC 1.1.1.35). Catalysed by 3-hydroxyacyl-CoA dehydrogenase: HADH (110468006); enoyl-CoA hydratase / 3-hydroxyacyl-CoA dehydrogenase / 3,2-trans-enoyl-CoA isomerase: EHHADH.
- Acetoacetyl-CoA <=> Acetyl-CoA. 2 Acetyl-CoA <=> CoA + Acetoacetyl-CoA (R00238, EC 2.3.1.9). Catalysed by acetyl-CoA C-acetyltransferase: ACAT1 (110470033), ACAT2 (110476043).
- Pyruvate <=> Oxaloacetate. ATP + Pyruvate + HCO3- <=> ADP + Orthophosphate + Oxaloacetate (R00344, EC 6.4.1.1). Catalysed by pyruvate carboxylase: PC (110478848).
- Oxaloacetate <=> (S)-Malate. (S)-Malate + NAD+ <=> Oxaloacetate + NADH + H+ (R00342, EC 1.1.1.37). Catalysed by malate dehydrogenase: MDH1 (110484874); malate dehydrogenase: MDH2 (110482062).
- 2-Oxoglutarate <=> Isocitrate. Isocitrate + NADP+ <=> 2-Oxoglutarate + CO2 + NADPH + H+ (R00267, EC 1.1.1.42). Catalysed by isocitrate dehydrogenase: IDH1 (110471085), IDH2 (110476662).
- Isocitrate <=> cis-Aconitate. Isocitrate <=> cis-Aconitate + H2O (R01900, EC 4.2.1.3). Catalysed by aconitate hydratase: ACO1 (110474056), ACO2 (110483152).
- cis-Aconitate <=> Citrate. Citrate <=> cis-Aconitate + H2O (R01325, EC 4.2.1.3). Catalysed by aconitate hydratase: ACO1, ACO2.
- Citrate <=> Acetyl-CoA. ATP + Citrate + CoA <=> ADP + Orthophosphate + Acetyl-CoA + Oxaloacetate (R00352, EC 2.3.3.8). Catalysed by ATP citrate (pro-S)-lyase: ACLY (110471854).
- (2S)-Ethylmalonyl-CoA <=> (2R)-Ethylmalonyl-CoA (R09979, EC 5.1.99.1). Catalysed by methylmalonyl-CoA/ethylmalonyl-CoA epimerase: MCEE, 110483906.
- Oxaloacetate + Acetyl-CoA <=> Citrate. Citrate + CoA <=> Acetyl-CoA + H2O + Oxaloacetate (R00351, EC 2.3.3.1). Catalysed by citrate synthase: CS (110477056).
- Isocitrate <=> Oxalosuccinate. Isocitrate + NADP+ <=> Oxalosuccinate + NADPH + H+ (R01899, EC 1.1.1.42). Catalysed by isocitrate dehydrogenase: IDH1, IDH2.
- Oxalosuccinate <=> 2-Oxoglutarate. Oxalosuccinate <=> 2-Oxoglutarate + CO2 (R00268, EC 1.1.1.42). Catalysed by isocitrate dehydrogenase: IDH1, IDH2.
- 2-Oxoglutarate <=> L-Glutamate. L-Glutamate + NADP+ + H2O <=> 2-Oxoglutarate + Ammonia + NADPH + H+ (R00248, EC 1.4.1.3). Catalysed by glutamate dehydrogenase (NAD(P)+): GLUD1 (110473558).
- Glutaryl-CoA <=> Crotonoyl-CoA. Glutaryl-CoA + Electron-transferring flavoprotein <=> Crotonoyl-CoA + Reduced electron-transferring flavoprotein + CO2 (R02488, EC 1.3.8.6). Catalysed by glutaryl-CoA dehydrogenase: GCDH (110481620).
- L-2-Aminoadipate <=> 2-Oxoadipate. L-2-Aminoadipate + 2-Oxoglutarate <=> 2-Oxoadipate + L-Glutamate (R01939, EC 2.6.1.39). Catalysed by kynurenine/2-aminoadipate aminotransferase: AADAT (110483400).
- Glycine <=> L-Serine. 5,10-Methylenetetrahydrofolate + Glycine + H2O <=> Tetrahydrofolate + L-Serine (R00945, EC 2.1.2.1). Catalysed by glycine hydroxymethyltransferase: SHMT2 (110477069), SHMT1 (110481486).
- L-Serine <=> Hydroxypyruvate. L-Serine + Glyoxylate <=> Hydroxypyruvate + Glycine (R00588, EC 2.6.1.45). Catalysed by alanine-glyoxylate transaminase / serine-glyoxylate transaminase / serine-pyruvate transaminase: AGXT (110479650).
- Hydroxypyruvate <=> D-Glycerate. D-Glycerate + NAD+ <=> Hydroxypyruvate + NADH + H+ (R01388, EC 1.1.1.81). Catalysed by glyoxylate/hydroxypyruvate reductase: GRHPR (110482528).
- D-Glycerate <=> 2-Phospho-D-glycerate. D-Glycerate + ATP <=> 2-Phospho-D-glycerate + ADP (R08572, EC 2.7.1.165). Catalysed by glycerate 2-kinase: GLYCTK (110472142).
- 2-Phospho-D-glycerate <=> Phosphoenolpyruvate. 2-Phospho-D-glycerate <=> Phosphoenolpyruvate + H2O (R00658, EC 4.2.1.11). Catalysed by enolase 1/2/3: ENO1 (110474399), ENO2 (110480845).
- 5-Carboxy-2-pentenoyl-CoA <=> (3S)-3-Hydroxyadipyl-CoA. 5-Carboxy-2-pentenoyl-CoA + H2O <=> (3S)-3-Hydroxyadipyl-CoA (R06942, EC 4.2.1.17). Catalysed by enoyl-CoA hydratase: ECHS1; enoyl-CoA hydratase / 3-hydroxyacyl-CoA dehydrogenase / 3,2-trans-enoyl-CoA isomerase: EHHADH; enoyl-CoA hydratase / long-chain 3-hydroxyacyl-CoA dehydrogenase: HADHA.
- (3S)-3-Hydroxyadipyl-CoA <=> 3-Oxoadipyl-CoA. (3S)-3-Hydroxyadipyl-CoA + NAD+ <=> 3-Oxoadipyl-CoA + NADH + H+ (R06941, EC 1.1.1.35). Catalysed by 3-hydroxyacyl-CoA dehydrogenase: HADH; enoyl-CoA hydratase / 3-hydroxyacyl-CoA dehydrogenase / 3,2-trans-enoyl-CoA isomerase: EHHADH.
- Oxaloacetate <=> L-Aspartate. L-Aspartate + 2-Oxoglutarate <=> Oxaloacetate + L-Glutamate (R00355, EC 2.6.1.1). Catalysed by aspartate aminotransferase, cytoplasmic: GOT1 (110473684); aspartate aminotransferase, mitochondrial: GOT2 (110476281).
- Pyruvate <=> L-Alanine. L-Alanine + 2-Oxoglutarate <=> Pyruvate + L-Glutamate (R00258, EC 2.6.1.2). Catalysed by alanine transaminase: GPT2 (110475878), GPT (110482947).
- Acetate <=> Acetyl-CoA. ATP + Acetate + CoA <=> AMP + Diphosphate + Acetyl-CoA (R00235, EC 6.2.1.1). Catalysed by acetyl-CoA synthetase: ACSS1 (110472830), ACSS2 (110479196).
- Formate + Tetrahydrofolate <=> 10-Formyltetrahydrofolate. Tetrahydrofolate + Formate + ATP <=> ADP + Orthophosphate + 10-Formyltetrahydrofolate (R00943, EC 6.3.4.3). Catalysed by methylenetetrahydrofolate dehydrogenase (NADP+) / methenyltetrahydrofolate cyclohydrolase / formyltetrahydrofolate synthetase: MTHFD1 (110484120).
- 10-Formyltetrahydrofolate <=> 5,10-Methenyltetrahydrofolate. 5,10-Methenyltetrahydrofolate + H2O <=> 10-Formyltetrahydrofolate + H+ (R01655, EC 3.5.4.9). Catalysed by methylenetetrahydrofolate dehydrogenase (NADP+) / methenyltetrahydrofolate cyclohydrolase / formyltetrahydrofolate synthetase: MTHFD1.
- 5,10-Methenyltetrahydrofolate <=> 5,10-Methylenetetrahydrofolate. 5,10-Methylenetetrahydrofolate + NADP+ <=> 5,10-Methenyltetrahydrofolate + NADPH (R01220, EC 1.5.1.5). Catalysed by methylenetetrahydrofolate dehydrogenase (NADP+) / methenyltetrahydrofolate cyclohydrolase / formyltetrahydrofolate synthetase: MTHFD1.
- (2R)-3-Sulfolactate <=> 3-Sulfopyruvate. (2R)-3-Sulfolactate + NAD+ <=> 3-Sulfopyruvate + NADH + H+ (R07136, EC 1.1.1.37). Catalysed by malate dehydrogenase: MDH1; malate dehydrogenase: MDH2.
- 3-Oxopropanoate <=> Acetyl-CoA. 3-Oxopropanoate + CoA + NAD+ <=> Acetyl-CoA + CO2 + NADH + H+ (R00705, EC 1.2.1.18, 1.2.1.27). Catalysed by malonate-semialdehyde dehydrogenase (acetylating) / methylmalonate-semialdehyde dehydrogenase: ALDH6A1 (110477216).
- 3-Oxopropanoate <=> Acetyl-CoA. 3-Oxopropanoate + CoA + NADP+ <=> Acetyl-CoA + CO2 + NADPH + H+ (R00706, EC 1.2.1.18). Catalysed by malonate-semialdehyde dehydrogenase (acetylating) / methylmalonate-semialdehyde dehydrogenase: ALDH6A1.
- Glycerone <=> Glycerone phosphate. ATP + Glycerone <=> ADP + Glycerone phosphate (R01011, EC 2.7.1.29). Catalysed by triose/dihydroxyacetone kinase / FAD-AMP lyase (cyclizing): TKFC (110484949).
- D-Fructose 6-phosphate <=> D-Fructose 1,6-bisphosphate. ATP + D-Fructose 6-phosphate <=> ADP + D-Fructose 1,6-bisphosphate (R00756, EC 2.7.1.11). Catalysed by 6-phosphofructokinase 1: PFKP (110469760), PFKL (110476465), PFKM (110480527).
- (S)-Malate <=> Pyruvate + CO2. (S)-Malate + NADP+ <=> Pyruvate + CO2 + NADPH + H+ (R00216, EC 1.1.1.40). Catalysed by malate dehydrogenase (oxaloacetate-decarboxylating)(NADP+): ME3 (110478422), ME1 (110479061).
- Sulfate <=> Adenylyl sulfate. ATP + Sulfate <=> Diphosphate + Adenylyl sulfate (R00529, EC 2.7.7.4). Catalysed by 3'-phosphoadenosine 5'-phosphosulfate synthase: PAPSS1 (110468008), PAPSS2 (110474023).
- Adenylyl sulfate <=> 3'-Phosphoadenylyl sulfate. ATP + Adenylyl sulfate <=> ADP + 3'-Phosphoadenylyl sulfate (R00509, EC 2.7.1.25). Catalysed by 3'-phosphoadenosine 5'-phosphosulfate synthase: PAPSS1, PAPSS2.
- Acetaldehyde <=> Acetate. Acetaldehyde + NAD+ + H2O <=> Acetate + NADH + H+ (R00710, EC 1.2.1.3). Catalysed by aldehyde dehydrogenase (NAD+): ALDH2 (110478171), ALDH16A1 (110481431); aldehyde dehydrogenase family 9 member A1: ALDH9A1 (110478928); aldehyde dehydrogenase family 7 member A1: ALDH7A1 (110467766).
- Acetaldehyde <=> Acetate. Acetaldehyde + NADP+ + H2O <=> Acetate + NADPH + H+ (R00711, EC 1.2.1.5). Catalysed by aldehyde dehydrogenase (NAD(P)+): 110485004.
- Ethylene oxide <=> Ethylene glycol. Ethylene oxide + H2O <=> Ethylene glycol (R05842, EC 3.3.2.10). Catalysed by soluble epoxide hydrolase / lipid-phosphate phosphatase: EPHX2 (110477399).
- Glycolate <=> Glyoxylate. Glycolate + NADP+ <=> Glyoxylate + NADPH + H+ (R00465, EC 1.1.1.79). Catalysed by glyoxylate/hydroxypyruvate reductase: GRHPR.
- Glycolate <=> Glyoxylate. Glycolate + Oxygen <=> Glyoxylate + Hydrogen peroxide (R00475, EC 1.1.3.15). Catalysed by (S)-2-hydroxy-acid oxidase: HAO1 (110475849), HAO2 (110480730).
- Succinate <=> Succinyl-CoA. ITP + Succinate + CoA <=> IDP + Orthophosphate + Succinyl-CoA (R00727, EC 6.2.1.4). Catalysed by succinyl-CoA synthetase alpha subunit: SUCLG1 (110473313); succinyl-CoA synthetase beta subunit: SUCLA2 (110469563), SUCLG2 (110482042).
- Fumarate + Acetoacetate <=> 4-Fumarylacetoacetate. Acetoacetate + Fumarate <=> 4-Fumarylacetoacetate + H2O (R01364, EC 3.7.1.2). Catalysed by fumarylacetoacetase: FAH (110474290).
- Pyruvate <=> Phosphoenolpyruvate. ATP + Pyruvate <=> ADP + Phosphoenolpyruvate (R00200, EC 2.7.1.40). Catalysed by pyruvate kinase: PKM (110483958).
- Pyruvate <=> Acetyl-CoA. Pyruvate + CoA + NAD+ <=> Acetyl-CoA + CO2 + NADH + H+ (R00209, EC 1.2.1.104). Catalysed by pyruvate dehydrogenase E1 component subunit alpha: PDHA1 (110483281); pyruvate dehydrogenase E1 component subunit beta: PDHB (110470654); dihydrolipoyl dehydrogenase: DLD (110475187); pyruvate dehydrogenase E2 component (dihydrolipoyllysine-residue acetyltransferase): DLAT (110470442).
- Succinate semialdehyde <=> Succinate. Succinate semialdehyde + NAD+ + H2O <=> Succinate + NADH + H+ (R00713, EC 1.2.1.24). Catalysed by succinate-semialdehyde dehydrogenase: ALDH5A1 (110483459).
- Oxaloacetate <=> Phosphoenolpyruvate. GTP + Oxaloacetate <=> GDP + Phosphoenolpyruvate + CO2 (R00431, EC 4.1.1.32). Catalysed by phosphoenolpyruvate carboxykinase (GTP): PCK1 (110483554).
- Oxaloacetate <=> Phosphoenolpyruvate. ITP + Oxaloacetate <=> IDP + Phosphoenolpyruvate + CO2 (R00726, EC 4.1.1.32). Catalysed by phosphoenolpyruvate carboxykinase (GTP): PCK1.
- L-Glutamate <=> 2-Oxoglutarate. L-Glutamate + NAD+ + H2O <=> 2-Oxoglutarate + Ammonia + NADH + H+ (R00243, EC 1.4.1.3). Catalysed by glutamate dehydrogenase (NAD(P)+): GLUD1.
- 2-Oxoglutarate <=> Succinyl-CoA. 2-Oxoglutarate + CoA + NAD+ <=> Succinyl-CoA + CO2 + NADH + H+ (R08549, EC 1.2.1.105). Catalysed by 2-oxoglutarate dehydrogenase E1 component: OGDHL (110473549), OGDH (110478298); dihydrolipoyl dehydrogenase: DLD; 2-oxoglutarate dehydrogenase E2 component (dihydrolipoamide succinyltransferase): DLST (110477225).
- L-Glutamate <=> 4-Aminobutanoate. L-Glutamate <=> 4-Aminobutanoate + CO2 (R00261, EC 4.1.1.15). Catalysed by glutamate decarboxylase: GAD2 (110471986), GAD1 (110472781).
- 4-Aminobutanoate <=> Succinate semialdehyde. 4-Aminobutanoate + 2-Oxoglutarate <=> Succinate semialdehyde + L-Glutamate (R01648, EC 2.6.1.19). Catalysed by 4-aminobutyrate aminotransferase / (S)-3-amino-2-methylpropionate transaminase: ABAT (110475643).
- L-Glutamate <=> L-Glutamyl-tRNA(Glu). tRNA(Glu) + L-Glutamate + ATP <=> L-Glutamyl-tRNA(Glu) + Diphosphate + AMP (R05578, EC 6.1.1.17). Catalysed by glutamyl-tRNA synthetase: EARS2 (110479541); bifunctional glutamyl/prolyl-tRNA synthetase: EPRS1 (110479482).
- 5-Aminolevulinate <=> Porphobilinogen. 2 5-Aminolevulinate <=> Porphobilinogen + 2 H2O (R00036, EC 4.2.1.24). Catalysed by porphobilinogen synthase: ALAD (110472224).
- Porphobilinogen <=> Hydroxymethylbilane. 4 Porphobilinogen + H2O <=> Hydroxymethylbilane + 4 Ammonia (R00084, EC 2.5.1.61). Catalysed by hydroxymethylbilane synthase: HMBS (110470438).
- Hydroxymethylbilane <=> Uroporphyrinogen III. Hydroxymethylbilane <=> Uroporphyrinogen III + H2O (R03165, EC 4.2.1.75). Catalysed by uroporphyrinogen-III synthase: UROS (110468421).
- Isocitrate <=> 2-Oxoglutarate. Isocitrate + NAD+ <=> 2-Oxoglutarate + CO2 + NADH + H+ (R00709, EC 1.1.1.41). Catalysed by isocitrate dehydrogenase (NAD+): IDH3B (110468726), IDH3A (110479827), IDH3G (110482557).
- 3-Phospho-D-glycerate <=> 3-Phosphonooxypyruvate. 3-Phospho-D-glycerate + NAD+ <=> 3-Phosphonooxypyruvate + NADH + H+ (R01513, EC 1.1.1.95). Catalysed by D-3-phosphoglycerate dehydrogenase / 2-oxoglutarate reductase: PHGDH (110478936).
- D-Ribose 5-phosphate <=> 5-Phospho-alpha-D-ribose 1-diphosphate. ATP + D-Ribose 5-phosphate <=> AMP + 5-Phospho-alpha-D-ribose 1-diphosphate (R01049, EC 2.7.6.1). Catalysed by ribose-phosphate pyrophosphokinase: PRPS1 (110472634), PRPS2 (110473213).
- L-Pipecolate <=> (S)-2,3,4,5-Tetrahydropyridine-2-carboxylate. L-Pipecolate + Oxygen <=> (S)-2,3,4,5-Tetrahydropyridine-2-carboxylate + Hydrogen peroxide (R02204, EC 1.5.3.7). Catalysed by sarcosine oxidase / L-pipecolate oxidase: PIPOX (110482011).
- L-2-Aminoadipate 6-semialdehyde <=> L-2-Aminoadipate. L-2-Aminoadipate 6-semialdehyde + NAD+ + H2O <=> L-2-Aminoadipate + NADH + H+ (R03102, EC 1.2.1.31). Catalysed by aldehyde dehydrogenase family 7 member A1: ALDH7A1.
- L-2-Aminoadipate 6-semialdehyde <=> L-2-Aminoadipate. L-2-Aminoadipate 6-semialdehyde + NADP+ + H2O <=> L-2-Aminoadipate + NADPH + H+ (R03103, EC 1.2.1.31). Catalysed by aldehyde dehydrogenase family 7 member A1: ALDH7A1.
- L-Serine <=> 5,10-Methylenetetrahydromethanopterin. L-Serine + 5,6,7,8-Tetrahydromethanopterin <=> 5,10-Methylenetetrahydromethanopterin + Glycine + H2O (R09099, EC 2.1.2.1). Catalysed by glycine hydroxymethyltransferase: SHMT2, SHMT1.
- 2-Phospho-D-glycerate <=> 3-Phospho-D-glycerate (R01518, EC 5.4.2.11). Catalysed by 2,3-bisphosphoglycerate-dependent phosphoglycerate mutase: PGAM1 (110473673); bisphosphoglycerate/phosphoglycerate mutase: BPGM (110482586).
- alpha-D-Glucose 6-phosphate <=> beta-D-Fructose 6-phosphate (R02740, EC 5.3.1.9). Catalysed by glucose-6-phosphate isomerase: GPI.
- Homogentisate <=> 4-Maleylacetoacetate. Homogentisate + Oxygen <=> 4-Maleylacetoacetate (R02519, EC 1.13.11.5). Catalysed by homogentisate 1,2-dioxygenase: HGD (110480770).
- 4-Maleylacetoacetate <=> 4-Fumarylacetoacetate (R03181, EC 5.2.1.2). Catalysed by maleylacetoacetate isomerase: GSTZ1 (110477247).
- 3-Fumarylpyruvate <=> Fumarate + Pyruvate. 3-Fumarylpyruvate + H2O <=> Fumarate + Pyruvate (R01085, EC 3.7.1.5). Catalysed by acylpyruvate hydrolase: FAHD1 (110479987).
- Gentisate aldehyde <=> 2,5-Dihydroxybenzoate. 2,5-Dihydroxybenzoate + Hydrogen peroxide <=> Gentisate aldehyde + Oxygen + H2O (R02657, EC 1.2.3.1). Catalysed by aldehyde oxidase: AOX1 (110484579).
- S-(Hydroxymethyl)glutathione <=> S-Formylglutathione. S-(Hydroxymethyl)glutathione + NAD+ <=> S-Formylglutathione + NADH + H+ (R06983, EC 1.1.1.284). Catalysed by S-(hydroxymethyl)glutathione dehydrogenase / alcohol dehydrogenase: 110481579.
- S-Formylglutathione <=> Formate. S-Formylglutathione + H2O <=> Formate + Glutathione (R00527, EC 3.1.2.12). Catalysed by S-formylglutathione hydrolase: ESD (110469568).
- 5-Methyltetrahydrofolate <=> 5,10-Methylenetetrahydrofolate. 5-Methyltetrahydrofolate + NADP+ <=> 5,10-Methylenetetrahydrofolate + NADPH + H+ (R01224, EC 1.5.1.53). Catalysed by methylenetetrahydrofolate reductase (NADPH): MTHFR (110479731).
- D-Gluconic acid <=> 6-Phospho-D-gluconate. ATP + D-Gluconic acid <=> ADP + 6-Phospho-D-gluconate (R01737, EC 2.7.1.12). Catalysed by gluconokinase: IDNK (110472605).
- Xanthine <=> Urate. Xanthine + NAD+ + H2O <=> Urate + NADH + H+ (R02103, EC 1.17.1.4). Catalysed by xanthine dehydrogenase/oxidase: XDH (110473976).
- Urate <=> 5-Hydroxyisourate. Urate + Oxygen + H2O <=> 5-Hydroxyisourate + Hydrogen peroxide (R02106, EC 1.7.3.3). Catalysed by urate oxidase: 110468816.
- 5-Hydroxyisourate <=> 5-Hydroxy-2-oxo-4-ureido-2,5-dihydro-1H-imidazole-5-carboxylate. 5-Hydroxyisourate + H2O <=> 5-Hydroxy-2-oxo-4-ureido-2,5-dihydro-1H-imidazole-5-carboxylate (R06601, EC 3.5.2.17). Catalysed by 5-hydroxyisourate hydrolase: 110468768.
- Ammonia <=> L-Glutamine. ATP + L-Glutamate + Ammonia <=> ADP + Orthophosphate + L-Glutamine (R00253, EC 6.3.1.2). Catalysed by glutamine synthetase: 110476953, GLUL (110479016).
- 1,3,7-Trimethyluric acid <=> 3,6,8-Trimethylallantoin. 1,3,7-Trimethyluric acid + Oxygen + 2 H2O <=> 3,6,8-Trimethylallantoin + CO2 + Hydrogen peroxide (R07981, EC 1.7.3.3). Catalysed by urate oxidase: 110468816.
- 3'-Phosphoadenylyl sulfate <=> Adenylyl sulfate. 3'-Phosphoadenylyl sulfate + H2O <=> Adenylyl sulfate + Orthophosphate (R00508, EC 3.1.3.7). Catalysed by 3'(2'), 5'-bisphosphate nucleotidase: BPNT1 (110479485); Golgi-resident PAP phosphatase: BPNT2 (110484755).
- Sulfite <=> Sulfate. Sulfite + Oxygen + H2O <=> Sulfate + Hydrogen peroxide (R00533, EC 1.8.3.1). Catalysed by sulfite oxidase: SUOX (110482131).
- Hydrogen sulfide <=> S-Sulfanylglutathione. Hydrogen sulfide + Glutathione + Quinone <=> S-Sulfanylglutathione + Hydroquinone (R11929, EC 1.8.5.8). Catalysed by eukaryotic sulfide quinone oxidoreductase: SQOR (110474252).
- S-Sulfanylglutathione <=> Sulfite. S-Sulfanylglutathione + Oxygen + H2O <=> Glutathione + Sulfite (R08678, EC 1.13.11.18). Catalysed by sulfur dioxygenase: ETHE1 (110481566).
- Methanethiol <=> Hydrogen sulfide. Methanethiol + Oxygen + H2O <=> Hydrogen sulfide + Formaldehyde + Hydrogen peroxide (R01851, EC 1.8.3.4). Catalysed by methanethiol oxidase: SELENBP1 (110482671).
- Thiosulfate <=> Sulfite. Thiosulfate + Cyanide ion <=> Sulfite + Thiocyanate (R01931, EC 2.8.1.1). Catalysed by thiosulfate/3-mercaptopyruvate sulfurtransferase: MPST (110483870), TST (110483871).
- Carbamoyl phosphate <=> Ammonia + CO2. 2 ATP + Ammonia + CO2 + H2O <=> 2 ADP + Orthophosphate + Carbamoyl phosphate (R00149, EC 6.3.4.16). Catalysed by carbamoyl-phosphate synthase (ammonia): CPS1 (110471694).
- D-Glucose 1-phosphate <=> UDP-glucose. UTP + D-Glucose 1-phosphate <=> Diphosphate + UDP-glucose (R00289, EC 2.7.7.9). Catalysed by UTP--glucose-1-phosphate uridylyltransferase: UGP2 (110484876).
- UDP-glucose <=> UDP-glucuronate. UDP-glucose + H2O + 2 NAD+ <=> UDP-glucuronate + 2 NADH + 2 H+ (R00286, EC 1.1.1.22). Catalysed by UDPglucose 6-dehydrogenase: UGDH (110472008).
- O-Phospho-L-serine <=> L-Serine. O-Phospho-L-serine + H2O <=> L-Serine + Orthophosphate (R00582, EC 3.1.3.3). Catalysed by phosphoserine phosphatase: PSPH (110482038).
- Ethanol <=> Acetaldehyde. Ethanol + NADP+ <=> Acetaldehyde + NADPH + H+ (R00746, EC 1.1.1.2). Catalysed by alcohol dehydrogenase (NADP+): AKR1A1 (110469644).
- Ethanol <=> Acetaldehyde. Ethanol + NAD+ <=> Acetaldehyde + NADH + H+ (R00754, EC 1.1.1.1). Catalysed by S-(hydroxymethyl)glutathione dehydrogenase / alcohol dehydrogenase: 110481579.
- D-Fructose <=> D-Fructose 1-phosphate. ATP + D-Fructose <=> ADP + D-Fructose 1-phosphate (R00866, EC 2.7.1.3). Catalysed by ketohexokinase: KHK (110478492).
- D-Fructose 1-phosphate <=> Glycerone phosphate. D-Fructose 1-phosphate <=> Glycerone phosphate + D-Glyceraldehyde (R02568, EC 4.1.2.13). Catalysed by fructose-bisphosphate aldolase, class I: ALDOB, ALDOC, ALDOA.
- alpha-D-Glucose <=> beta-D-Glucose (R01602, EC 5.1.3.3). Catalysed by aldose 1-epimerase: GALM (110474842).
- D-Glucono-1,5-lactone <=> D-Gluconic acid. D-Glucono-1,5-lactone + H2O <=> D-Gluconic acid (R01519, EC 3.1.1.17). Catalysed by gluconolactonase: 110479365, 110479384.
- beta-D-Glucose <=> beta-D-Glucose 6-phosphate. ATP + beta-D-Glucose <=> ADP + beta-D-Glucose 6-phosphate (R01600, EC 2.7.1.1, 2.7.1.2). Catalysed by hexokinase: 110469886, 110469887, HK3 (110470819), 110478627; glucokinase: GCK (110478293).
- beta-D-Glucose <=> beta-D-Glucose 6-phosphate. beta-D-Glucose + ADP <=> beta-D-Glucose 6-phosphate + AMP (R09086, EC 2.7.1.147). Catalysed by ADP-dependent glucokinase: ADPGK (110483973).
- alpha-D-Glucose <=> alpha-D-Glucose 6-phosphate. ATP + alpha-D-Glucose <=> ADP + alpha-D-Glucose 6-phosphate (R01786, EC 2.7.1.1, 2.7.1.2). Catalysed by hexokinase: 110469886, 110469887, HK3, 110478627; glucokinase: GCK.
- alpha-D-Glucose <=> alpha-D-Glucose 6-phosphate. alpha-D-Glucose + ADP <=> alpha-D-Glucose 6-phosphate + AMP (R09085, EC 2.7.1.147). Catalysed by ADP-dependent glucokinase: ADPGK.
- D-Glucose 1-phosphate <=> alpha-D-Glucose 6-phosphate (R00959, EC 5.4.2.2). Catalysed by phosphoglucomutase: PGM1 (110474479); phosphoglucomutase / phosphopentomutase: PGM2 (110471999).
- Butanoyl-CoA <=> Crotonoyl-CoA. Butanoyl-CoA + FAD <=> FADH2 + Crotonoyl-CoA (R01175, EC 1.3.8.1). Catalysed by butyryl-CoA dehydrogenase: ACADS (110481348).
- Benzoyl phosphate <=> Benzoate. Benzoyl phosphate + H2O <=> Benzoate + Orthophosphate (R01421, EC 3.6.1.7). Catalysed by acylphosphatase: ACYP2 (110474336), ACYP1 (110477173).
- Pyridoxal <=> 4-Pyridoxate. Pyridoxal + Oxygen + H2O <=> 4-Pyridoxate + Hydrogen peroxide (R01709, EC 1.2.3.1). Catalysed by aldehyde oxidase: AOX1.
- Pyridoxamine <=> Pyridoxal. Pyridoxamine + H2O + Oxygen <=> Pyridoxal + Ammonia + Hydrogen peroxide (R01710, EC 1.4.3.5). Catalysed by pyridoxamine 5'-phosphate oxidase: PNPO (110478690).
- Pyridoxine <=> Pyridoxal. Pyridoxine + Oxygen <=> Pyridoxal + Hydrogen peroxide (R01711, EC 1.4.3.5). Catalysed by pyridoxamine 5'-phosphate oxidase: PNPO.
- L-Threonine <=> Glycine. L-Threonine <=> Glycine + Acetaldehyde (R00751, EC 4.1.2.48). Catalysed by threonine aldolase: 110472466.
- (S)-Lactate <=> Pyruvate. (S)-Lactate + NAD+ <=> Pyruvate + NADH + H+ (R00703, EC 1.1.1.27). Catalysed by L-lactate dehydrogenase: 110468074, LDHB (110475215).
- epsilon-Caprolactone <=> 6-Hydroxyhexanoic acid. epsilon-Caprolactone + H2O <=> 6-Hydroxyhexanoic acid (R03751, EC 3.1.1.17). Catalysed by gluconolactonase: 110479365, 110479384.
- 6-Hydroxyhexanoic acid <=> Adipate semialdehyde. 6-Hydroxyhexanoic acid + NADP+ <=> Adipate semialdehyde + NADPH + H+ (R05231, EC 1.1.1.2). Catalysed by alcohol dehydrogenase (NADP+): AKR1A1.
- 3-Hydroxy-3-(4-methylpent-3-en-1-yl)glutaryl-CoA <=> 7-Methyl-3-oxo-6-octenoyl-CoA. 3-Hydroxy-3-(4-methylpent-3-en-1-yl)glutaryl-CoA <=> 7-Methyl-3-oxo-6-octenoyl-CoA + Acetate (R08090, EC 4.1.3.4). Catalysed by hydroxymethylglutaryl-CoA lyase: HMGCL (110475309), HMGCLL1 (110482181).
- 3-Hydroxy-5-methylhex-4-enoyl-CoA <=> 5-Methyl-3-oxo-4-hexenoyl-CoA. 3-Hydroxy-5-methylhex-4-enoyl-CoA + NAD+ <=> 5-Methyl-3-oxo-4-hexenoyl-CoA + NADH + H+ (R08094, EC 1.1.1.35). Catalysed by 3-hydroxyacyl-CoA dehydrogenase: HADH.
- O-Phospho-L-serine <=> 3-Phosphonooxypyruvate. O-Phospho-L-serine + 2-Oxoglutarate <=> 3-Phosphonooxypyruvate + L-Glutamate (R04173, EC 2.6.1.52). Catalysed by phosphoserine aminotransferase: PSAT1 (110470684).
- Protoanemonin <=> cis-Acetylacrylate. Protoanemonin + H2O <=> cis-Acetylacrylate (R05510, EC 3.1.1.45). Catalysed by carboxymethylenebutenolidase: 110474739, CMBL (110474744).
- cis-4-Carboxymethylenebut-2-en-4-olide <=> 2-Maleylacetate. cis-4-Carboxymethylenebut-2-en-4-olide + H2O <=> 2-Maleylacetate (R03893, EC 3.1.1.45). Catalysed by carboxymethylenebutenolidase: 110474739, CMBL.
- Chloroacetaldehyde <=> Chloroacetic acid. Chloroacetaldehyde + NAD+ + H2O <=> Chloroacetic acid + NADH + H+ (R05286, EC 1.2.1.3). Catalysed by aldehyde dehydrogenase (NAD+): ALDH2, ALDH16A1.
- trans-3-Chloro-2-propene-1-ol <=> trans-3-Chloroallyl aldehyde. trans-3-Chloro-2-propene-1-ol + NAD+ <=> trans-3-Chloroallyl aldehyde + NADH + H+ (R05233, EC 1.1.1.1). Catalysed by S-(hydroxymethyl)glutathione dehydrogenase / alcohol dehydrogenase: 110481579.
- trans-3-Chloroallyl aldehyde <=> trans-3-Chloroacrylic acid. trans-3-Chloroallyl aldehyde + H2O <=> trans-3-Chloroacrylic acid + 2 H+ (R05237, EC 1.2.1.3). Catalysed by aldehyde dehydrogenase (NAD+): ALDH2, ALDH16A1.
- cis-3-Chloro-2-propene-1-ol <=> cis-3-Chloroallyl aldehyde. cis-3-Chloro-2-propene-1-ol + NAD+ <=> cis-3-Chloroallyl aldehyde + NADH + H+ (R05234, EC 1.1.1.1). Catalysed by S-(hydroxymethyl)glutathione dehydrogenase / alcohol dehydrogenase: 110481579.
- cis-3-Chloroallyl aldehyde <=> cis-3-Chloroacrylic acid. cis-3-Chloroallyl aldehyde + H2O <=> cis-3-Chloroacrylic acid + 2 H+ (R05238, EC 1.2.1.3). Catalysed by aldehyde dehydrogenase (NAD+): ALDH2, ALDH16A1.
- Phenylacetaldehyde <=> Phenylacetic acid. Phenylacetaldehyde + NAD+ + H2O <=> Phenylacetic acid + NADH + H+ (R02536, EC 1.2.1.5). Catalysed by aldehyde dehydrogenase (NAD(P)+): 110485004.
- Phenylacetaldehyde <=> Phenylacetic acid. Phenylacetaldehyde + NADP+ + H2O <=> Phenylacetic acid + NADPH + H+ (R02537, EC 1.2.1.5). Catalysed by aldehyde dehydrogenase (NAD(P)+): 110485004.
- cis-2-Chloro-4-carboxymethylenebut-2-en-1,4-olide <=> 2-Chloromaleylacetate. cis-2-Chloro-4-carboxymethylenebut-2-en-1,4-olide + H2O <=> 2-Chloromaleylacetate (R05511, EC 3.1.1.45). Catalysed by carboxymethylenebutenolidase: 110474739, CMBL.
- trans-4-Carboxymethylenebut-2-en-4-olide <=> 2-Maleylacetate. trans-4-Carboxymethylenebut-2-en-4-olide + H2O <=> 2-Maleylacetate (R06838, EC 3.1.1.45). Catalysed by carboxymethylenebutenolidase: 110474739, CMBL.
- 2,5-Dichloro-carboxymethylenebut-2-en-4-olide <=> 2,5-Dichloro-4-oxohex-2-enedioate. 2,5-Dichloro-carboxymethylenebut-2-en-4-olide + H2O <=> 2,5-Dichloro-4-oxohex-2-enedioate (R06835, EC 3.1.1.45). Catalysed by carboxymethylenebutenolidase: 110474739, CMBL.
- 1-Hydroxymethylnaphthalene <=> 1-Naphthaldehyde. 1-Hydroxymethylnaphthalene + NAD+ <=> 1-Naphthaldehyde + NADH + H+ (R06917, EC 1.1.1.1). Catalysed by S-(hydroxymethyl)glutathione dehydrogenase / alcohol dehydrogenase: 110481579.
- (2-Naphthyl)methanol <=> 2-Naphthaldehyde. (2-Naphthyl)methanol + NAD+ <=> 2-Naphthaldehyde + NADH + H+ (R06927, EC 1.1.1.1). Catalysed by S-(hydroxymethyl)glutathione dehydrogenase / alcohol dehydrogenase: 110481579.
- 2,4-Diamino-6-nitrotoluene <=> 4-Acetamido-2-amino-6-nitrotoluene. 2,4-Diamino-6-nitrotoluene + Acetyl-CoA <=> 4-Acetamido-2-amino-6-nitrotoluene + CoA (R08036, EC 2.3.1.5). Catalysed by arylamine N-acetyltransferase: 110476354, 110476355, 110476356.
- Citronellyl-CoA <=> Geranoyl-CoA. Citronellyl-CoA + Acceptor <=> Geranoyl-CoA + Reduced acceptor (R08089, EC 1.3.99.-). Catalysed by citronellyl-CoA dehydrogenase: 110474736.
- 5-Fluoromuconolactone <=> 2-Maleylacetate. 5-Fluoromuconolactone + H2O <=> 2-Maleylacetate + Hydrofluoric acid (R08120, EC 3.1.1.45). Catalysed by carboxymethylenebutenolidase: 110474739, CMBL.
- 4-Fluoromuconolactone <=> 2-Maleylacetate. 4-Fluoromuconolactone + H2O <=> 2-Maleylacetate + Hydrofluoric acid (R08121, EC 3.1.1.45). Catalysed by carboxymethylenebutenolidase: 110474739, CMBL.
- 2,3,5-Trichlorodienelactone <=> 2,3,5-Trichloromaleylacetate. 2,3,5-Trichlorodienelactone + H2O <=> 2,3,5-Trichloromaleylacetate (R09136, EC 3.1.1.45). Catalysed by carboxymethylenebutenolidase: 110474739, CMBL.
- 3-Chloro-2-methyldienelactone <=> 3-Chloro-2-methylmaleylacetate. 3-Chloro-2-methyldienelactone + H2O <=> 3-Chloro-2-methylmaleylacetate (R09220, EC 3.1.1.45). Catalysed by carboxymethylenebutenolidase: 110474739, CMBL.
- 2-Chloro-5-methyl-cis-dienelactone <=> 2-Chloro-5-methylmaleylacetate. 2-Chloro-5-methyl-cis-dienelactone + H2O <=> 2-Chloro-5-methylmaleylacetate (R09222, EC 3.1.1.45). Catalysed by carboxymethylenebutenolidase: 110474739, CMBL.

Other genes on the map
- AMACR (110484183): alpha-methylacyl-CoA racemase [K01796; EC 5.1.99.4]
- PDHX (110484458): pyruvate dehydrogenase protein X component, mitochondrial [K13997]

Modules complete in this genome
- Pentose phosphate pathway (Pentose phosphate cycle) (M00004)
- Pentose phosphate pathway, oxidative phase, glucose-6P => ribulose-5P (M00006)
- Pentose phosphate pathway, non-oxidative phase, fructose-6P => ribose-5P (M00007)
